AGORA2 Prevotella bryantii C21a: Histidine metabolism
Organism: Prevotella bryantii C21a
14 reactions and 12 genes.
Reactions are grouped by the subsystem they have in other AGORA2 strains.

1. ATP phosphoribosyltransferase, EC 2.4.2.17
   ATP + 5-Phospho-alpha-D-ribose 1-diphosphate => Diphosphate + 1-(5-Phosphoribosyl)-ATP  (cytoplasm)
   Genes: g.208709.CDS.436
   MetaNetX MNXR68424

2. phosphoribosyl-ATP pyrophosphatase, EC 3.6.1.31
   H2O + 1-(5-Phosphoribosyl)-ATP => H+ + Diphosphate + 1-(5-Phosphoribosyl)-AMP  (cytoplasm)
   Genes: g.208709.CDS.1051 and g.208709.CDS.1051
   MetaNetX MNXR4426

3. phosphoribosyl-AMP cyclohydrolase, EC 3.5.4.19
   H2O + 1-(5-Phosphoribosyl)-AMP => 1-(5-Phosphoribosyl)-5-[(5-phosphoribosylamino)methylideneamino]imidazole-4-carboxamide  (cytoplasm)
   Genes: g.208709.CDS.1051 and g.208709.CDS.1051
   MetaNetX MNXR4424

4. 1-(5-phosphoribosyl)-5-[(5-phosphoribosylamino)methylideneamino)imidazole-4-carboxamide isomerase, EC 5.3.1.16
   1-(5-Phosphoribosyl)-5-[(5-phosphoribosylamino)methylideneamino]imidazole-4-carboxamide <=> 5-[(5-phospho-1-deoxyribulos-1-ylamino)methylideneamino]-1-(5-phosphoribosyl)imidazole-4-carboxamide  (cytoplasm)
   Genes: g.208709.CDS.1146
   MetaNetX MNXR4439

5. Imidazole-glycerol-3-phosphate synthase, EC 2.4.2.-
   L-glutamine + 5-[(5-phospho-1-deoxyribulos-1-ylamino)methylideneamino]-1-(5-phosphoribosyl)imidazole-4-carboxamide => 5-Amino-1-(5-Phospho-D-ribosyl)imidazole-4-carboxamide + D-erythro-1-(Imidazol-4-yl)glycerol 3-phosphate + L-glutamate + H+  (cytoplasm)
   Genes: g.208709.CDS.1360 and g.208709.CDS.1118
   MetaNetX MNXR31741

6. imidazoleglycerol-phosphate dehydratase, EC 4.2.1.19
   D-erythro-1-(Imidazol-4-yl)glycerol 3-phosphate => H2O + 3-(Imidazol-4-yl)-2-oxopropyl phosphate  (cytoplasm)
   Genes: g.208709.CDS.1967
   MetaNetX MNXR3090

7. Histidinol-phosphate aminotransferase (EC 2.6.1.9)
   2-Oxoglutarate + L-Histidinol phosphate <=> L-glutamate + 3-(Imidazol-4-yl)-2-oxopropyl phosphate  (cytoplasm)
   Genes: (g.208709.CDS.1213 or g.208709.CDS.711) and unknown gene
   MetaNetX MNXR31722

8. formimidoylglutamase, EC 3.5.3.8
   N-Formimidoyl-L-glutamate + H2O + H+ => Formamide + L-glutamate  (cytoplasm)
   Genes: g.208709.CDS.1013
   MetaNetX MNXR33152

9. histidinol-phosphatase, EC 3.1.3.15
   H2O + L-Histidinol phosphate => L-Histidinol + phosphate  (cytoplasm)
   Genes: g.208709.CDS.1967
   MetaNetX MNXR2969

10. histidinol dehydrogenase, EC 1.1.1.23
   H2O + L-Histidinol + 2 NAD+ => 3 H+ + L-histidine + 2 NADH  (cytoplasm)
   Genes: g.208709.CDS.593
   MetaNetX MNXR2968

11. L-histidinol:NAD+ oxidoreductase
   L-Histidinol + NAD+ <=> H+ + L-Histidinal + NADH  (cytoplasm)
   Genes: g.208709.CDS.593 or g.208709.CDS.593
   MetaNetX MNXR58251

12. L-histidinal:NAD+ oxidoreductase
   H2O + L-Histidinal + NAD+ => 2 H+ + L-histidine + NADH  (cytoplasm)
   Genes: g.208709.CDS.593 or g.208709.CDS.593
   MetaNetX MNXR59227

13. iad[c] amidohydrolase, EC 3.5.1.4
   H2O + Indole-3-acetamide => indole-3-acetate + Ammonium  (cytoplasm)
   Genes: g.208709.CDS.2479
   MetaNetX MNXR81679

14. Urocanase, EC 4.2.1.49
   H2O + Urocanate => 4-Imidazolone-5-propanoate  (cytoplasm)
   Genes: g.208709.CDS.1877
   KEGG R02914; MetaNetX MNXR105150